Leptolyngbya_sp.O-77 (paromita98/RECONSTRUCTION-OF-GENOME-SCALE-METABOLIC-MODEL): mannitol cycle
Organism: an organism or community that the file does not name
3 reactions.

1. ATP:D-fructose 6-phosphotransferase, EC 2.7.1.4
   ATP + D-Fructose → H+ + ADP + D-fructose-6-phosphate  (cytosol)

2. ATP:D-fructose 6-phosphotransferase, EC 2.7.1.4
   ATP + D-Fructose → H+ + ADP + 6-O-phosphonato-beta-D-fructofuranose  (cytosol)

3. ATP:D-fructose 6-phosphotransferase, EC 2.7.1.4
   ATP + FRUCTOSE → H+ + ADP + 6-O-phosphonato-beta-D-fructofuranose  (cytosol)